Psychrobacter_sp_A19_bc63_testmultiplegenomes (TheMEMOLab/SalmonMicrobialGenomeAtlas_SMGA): Nicotinate and nicotinamide metabolism
Organism: an organism or community that the file does not name
15 reactions and 22 genes.
The model file names no subsystems; reactions are grouped by the subsystem or pathway that their identifiers have in BiGG, VMH, KEGG or MetaCyc, so a group may be only a fragment of its pathway.

- H2O + NAD+ => 2 H+ + AMP + NMN in the cytosol. NAD plus phosphohydrolase (EC 3.6.1.22, 3.6.1.9), encoded by Psychrobacter_sp._A19_bc63__testmultiplegenomes.RAST.CDS.2081.
- ATP + NMN => Diphosphate + NAD+ in the cytosol. ATP nicotinamide nucleotide adenylyltransferase (EC 2.7.7.1, 2.7.7.18), encoded by Psychrobacter_sp._A19_bc63__testmultiplegenomes.RAST.CDS.2803 or (Psychrobacter_sp._A19_bc63__testmultiplegenomes.RAST.CDS.2996 or Psychrobacter_sp._A19_bc63__testmultiplegenomes.RAST.CDS.2995) or Psychrobacter_sp._A19_bc63__testmultiplegenomes.RAST.CDS.172.
- Diphosphate + NMN <=> 5-Phospho-alpha-D-ribose 1-diphosphate + Nicotinamide in the cytosol. nicotinamide D ribonucleotide diphosphate phospho alpha D ribosyltransferase (EC 2.4.2.12), encoded by Psychrobacter_sp._A19_bc63__testmultiplegenomes.RAST.CDS.2997.
- Diphosphate + Nicotinate D-ribonucleotide <=> 5-Phospho-alpha-D-ribose 1-diphosphate + Nicotinate in the cytosol. Nicotinate D ribonucleotide diphosphate phosphoribosyltransferase (EC 2.4.2.11), encoded by Psychrobacter_sp._A19_bc63__testmultiplegenomes.RAST.CDS.2042.
- ATP + H2O + 5-Phospho-alpha-D-ribose 1-diphosphate + Nicotinate => H+ + ADP + Phosphate + Diphosphate + Nicotinate D-ribonucleotide in the cytosol. nicotinic acid mononucleotide pyrophosphorylase (EC 2.4.2.11, 6.3.4.21), encoded by Psychrobacter_sp._A19_bc63__testmultiplegenomes.RAST.CDS.2042.
- ATP + Nicotinate D-ribonucleotide <=> Diphosphate + Deamino-NAD+ in the cytosol. ATP nicotinamide nucleotide adenylyltransferase (EC 2.7.7.1, 2.7.7.18), encoded by Psychrobacter_sp._A19_bc63__testmultiplegenomes.RAST.CDS.172.
- ATP + Ammonium + Deamino-NAD+ => 2 H+ + Diphosphate + AMP + NAD+ in the cytosol. deamido NAD plus ammonia ligase AMP forming (EC 6.3.1.5, 6.3.5.1), encoded by Psychrobacter_sp._A19_bc63__testmultiplegenomes.RAST.CDS.285.
- H2O + Nicotinate D-ribonucleotide => Phosphate + Nicotinate D-ribonucleoside in the cytosol. Nicotinate D ribonucleotide phosphohydrolase (EC 3.1.3.5), encoded by (Psychrobacter_sp._A19_bc63__testmultiplegenomes.RAST.CDS.2447 or Psychrobacter_sp._A19_bc63__testmultiplegenomes.RAST.CDS.2448) or Psychrobacter_sp._A19_bc63__testmultiplegenomes.RAST.CDS.3065 or Psychrobacter_sp._A19_bc63__testmultiplegenomes.RAST.CDS.105.
- H+ + 5-Phospho-alpha-D-ribose 1-diphosphate + Quinolinate => Diphosphate + CO2 + Nicotinate D-ribonucleotide in the cytosol. Nicotinate nucleotide pyrophosphate phosphoribosyltransferase carboxylating (EC 2.4.2.19), encoded by Psychrobacter_sp._A19_bc63__testmultiplegenomes.RAST.CDS.734.
- H2O + NMN => Phosphate + N Ribosylnicotinamide in the cytosol. Nicotinamide ribonucleotide phosphohydrolase (EC 3.1.3.5), encoded by Psychrobacter_sp._A19_bc63__testmultiplegenomes.RAST.CDS.3065 or (Psychrobacter_sp._A19_bc63__testmultiplegenomes.RAST.CDS.2448 or Psychrobacter_sp._A19_bc63__testmultiplegenomes.RAST.CDS.2447).
- ATP + N Ribosylnicotinamide => H+ + ADP + NMN in the cytosol. ATP N ribosylnicotinamide 5 phosphotransferase (EC 2.7.1.22), encoded by Psychrobacter_sp._A19_bc63__testmultiplegenomes.RAST.CDS.2803 or Psychrobacter_sp._A19_bc63__testmultiplegenomes.RAST.CDS.1614.
- ATP + NAD+ <=> H+ + ADP + NADP+ in the cytosol. ATP NAD plus 2 phosphotransferase (EC 2.7.1.23), encoded by Psychrobacter_sp._A19_bc63__testmultiplegenomes.RAST.CDS.2248.
- NAD+ + NADPH => NADH + NADP+ in the cytosol. NADPH NAD plus oxidoreductase (EC 1.6.1.1, 1.6.1.2, 1.6.1.3), encoded by Psychrobacter_sp._A19_bc63__testmultiplegenomes.RAST.CDS.644 or Psychrobacter_sp._A19_bc63__testmultiplegenomes.RAST.CDS.1142 or Psychrobacter_sp._A19_bc63__testmultiplegenomes.RAST.CDS.643 or (Psychrobacter_sp._A19_bc63__testmultiplegenomes.RAST.CDS.645 or Psychrobacter_sp._A19_bc63__testmultiplegenomes.RAST.CDS.646).
- O2 + L-Aspartate => H+ + Hydrogen peroxide + Iminoaspartate in the cytosol. L aspartate oxygen oxidoreductase (EC 1.4.3.16), encoded by Psychrobacter_sp._A19_bc63__testmultiplegenomes.RAST.CDS.731.
- Iminoaspartate + Dihydroxyacetone phosphate => 2 H2O + Phosphate + Quinolinate in the cytosol. glycerone phosphate iminosuccinate alkyltransferase cyclizing (EC 2.5.1.72), encoded by Psychrobacter_sp._A19_bc63__testmultiplegenomes.RAST.CDS.732.